Carica_papaya_SEED_model (dengxiao01/model_contorl): Reactions with no subsystem
Organism: Carica papaya
59 reactions and 24 genes.

reaction | equation | compartment | EC | gene rule | PMID
EX_cpd02701_b | S-Adenosyl-4-methylthio-2-oxobutanoate <=> | mitochondria_0 | - | - | -
EX_cpd11416_b | Biomass <=> | cytosol_0 | - | - | -
EX_cpd00205_b | K+ <=> | extracellular_0 | - | - | -
EX_cpd00048_b | Sulfate <=> | extracellular_0 | - | - | -
EX_cpd00001_b | H2O <=> | extracellular_0 | - | - | -
EX_cpd00011_b | CO2 <=> | extracellular_0 | - | - | -
EX_cpd00007_b | O2 <=> | extracellular_0 | - | - | -
EX_cpd00073_b | Urea <=> | extracellular_0 | - | - | -
EX_cpd00067_b | H+ <=> | extracellular_0 | - | - | -
EX_cpd00099_b | Cl- <=> | extracellular_0 | - | - | -
EX_cpd00075_b | Nitrite <=> | extracellular_0 | - | - | -
EX_cpd00209_b | Nitrate <=> | extracellular_0 | - | - | -
EX_cpd00009_b | Phosphate <=> | extracellular_0 | - | - | -
EX_cpd00076_b | Sucrose <=> | extracellular_0 | - | - | -
EX_cpd00013_b | NH3 <=> | extracellular_0 | - | - | -
EX_cpd00204_b | CO <=> | extracellular_0 | - | - | -
EX_cpd11632_b | hn <=> | extracellular_0 | - | - | -
rxn00454_c0: L-Methionine:glyoxylate aminotransferase | Glyoxalate + L-Methionine <=> Glycine + 4-methylthio 2-oxobutyrate | cytosol_0 | 2.6.1.73 | unknown gene | -
bio1: Plant Leaf Core auto biomass | 30 H2O [cytosol_0] + 30.027 ATP [cytosol_0] + 0.0003 NAD [cytosol_0] + 0.00015 NADH [cytosol_0] + 0.0001 NADPH [cytosol_0] + 0.00013 NADP [cytosol_0] + 0.000136 CoA [cytosol_0] + 0.0001 FAD [cytosol_0] + 0.0001 Pyridoxal phosphate [cytosol_0] + 0.000543 S-Adenosyl-L-methionine [cytosol_0] + 0.13 L-Glutamate [cytosol_0] + 0.0757 Oxaloacetate [cytosol_0] + 0.15 Glycine [cytosol_0] + 0.161 L-Alanine [cytosol_0] + 0.026 GTP [cytosol_0] + 0.096 L-Lysine [cytosol_0] + 0.098 L-Aspartate [cytosol_0] + 0.0001 FMN [cytosol_0] + 0.11 L-Arginine [cytosol_0] + 0.026 CTP [cytosol_0] + 0.071 L-Glutamine [cytosol_0] + 0.1 L-Serine [cytosol_0] + 0.0001 TPP [cytosol_0] + 0.049 L-Methionine [cytosol_0] + 0.027 UTP [cytosol_0] + 0.024 L-Tryptophan [cytosol_0] + 0.074 L-Phenylalanine [cytosol_0] + 0.049 L-Tyrosine [cytosol_0] + 0.13 Glycerol-3-phosphate [cytosol_0] + 0.029 L-Cysteine [cytosol_0] + 0.0001 Tetrahydrofolate [cytosol_0] + 0.21 Cl- [cytosol_0] + 0.0001 BIOT [cytosol_0] + 0.172 L-Leucine [cytosol_0] + 0.03 dATP [cytosol_0] + 0.038 L-Histidine [cytosol_0] + 0.0001 5-10-Methylenetetrahydrofolate [cytosol_0] + 0.096 L-Proline [cytosol_0] + 0.037 L-Malate [cytosol_0] + 0.056 L-Asparagine [cytosol_0] + 0.013 Citrate [cytosol_0] + 0.127 L-Valine [cytosol_0] + 0.039 L-Lactate [cytosol_0] + 0.096 L-Threonine [cytosol_0] + 0.766 UDP-xylose [cytosol_0] + 0.0001 10-Formyltetrahydrofolate [cytosol_0] + 0.307 K+ [cytosol_0] + 0.329 Palmitate [cytosol_0] + 0.026 dGTP [cytosol_0] + 0.083 L-Isoleucine [cytosol_0] + 0.086 cis-Aconitate [cytosol_0] + 0.0001 5-Methyltetrahydrofolate [cytosol_0] + 0.0001 5-10-Methenyltetrahydrofolate [cytosol_0] + 0.026 dCTP [cytosol_0] + 0.03 TTP [cytosol_0] + 0.015 Oleate [cytosol_0] + 0.55 4-Coumarate [cytosol_0] + 0.001 Phosphopantetheine [cytosol_0] + 0.076 Ferulate [cytosol_0] + 0.011 ocdca [cytosol_0] + 0.0001 5-Formyltetrahydrofolate [cytosol_0] + 0.000975 Phytonadiol [stroma_0] + 0.0377 beta-D-Ribofuranose [cytosol_0] + 0.000155 Plastoquinol-9 [cytosol_0] + 1.59 ALPHA-D-GLUCOSE [cytosol_0] + 0.0001 2,3-dimethoxy-5-methyl-6-[(2E,6E,10E,14E,18E,22E,26E,30E)-3,7,11,15,19,23,27,31,35-nonamethylhexatriaconta-2,6,10,14,18,22,26,30,34-nonaen-1-yl]benzene-1,4-diol [cytosol_0] + 0.2271 FRUCTOSE [cytosol_0] => 30 ADP [cytosol_0] + 30 Phosphate [cytosol_0] + 0.218 PPi [cytosol_0] + 0.766 UDP [cytosol_0] + 30 H+ [cytosol_0] + Biomass [cytosol_0] | several | - | - | -
bio2: Plant Leaf auto biomass | 30 H2O [cytosol_0] + 30.027 ATP [cytosol_0] + 0.0003 NAD [cytosol_0] + 0.00015 NADH [cytosol_0] + 0.0001 NADPH [cytosol_0] + 0.00013 NADP [cytosol_0] + 0.000136 CoA [cytosol_0] + 0.0001 FAD [cytosol_0] + 0.0001 Pyridoxal phosphate [cytosol_0] + 0.000543 S-Adenosyl-L-methionine [cytosol_0] + 0.13 L-Glutamate [cytosol_0] + 0.0757 Oxaloacetate [cytosol_0] + 0.15 Glycine [cytosol_0] + 0.161 L-Alanine [cytosol_0] + 0.026 GTP [cytosol_0] + 0.096 L-Lysine [cytosol_0] + 0.098 L-Aspartate [cytosol_0] + 0.0001 FMN [cytosol_0] + 0.11 L-Arginine [cytosol_0] + 0.026 CTP [cytosol_0] + 0.071 L-Glutamine [cytosol_0] + 0.1 L-Serine [cytosol_0] + 0.0001 TPP [cytosol_0] + 0.0066 L-Ascorbate [cytosol_0] + 0.049 L-Methionine [cytosol_0] + 0.027 UTP [cytosol_0] + 0.024 L-Tryptophan [cytosol_0] + 0.074 L-Phenylalanine [cytosol_0] + 0.049 L-Tyrosine [cytosol_0] + 0.13 Glycerol-3-phosphate [cytosol_0] + 0.029 L-Cysteine [cytosol_0] + 0.0001 Tetrahydrofolate [cytosol_0] + 0.21 Cl- [cytosol_0] + 0.0001 BIOT [cytosol_0] + 0.172 L-Leucine [cytosol_0] + 0.03 dATP [cytosol_0] + 0.038 L-Histidine [cytosol_0] + 0.0001 5-10-Methylenetetrahydrofolate [cytosol_0] + 0.096 L-Proline [cytosol_0] + 0.037 L-Malate [cytosol_0] + 0.056 L-Asparagine [cytosol_0] + 0.013 Citrate [cytosol_0] + 0.127 L-Valine [cytosol_0] + 0.039 L-Lactate [cytosol_0] + 0.096 L-Threonine [cytosol_0] + 0.766 UDP-xylose [cytosol_0] + 0.0001 10-Formyltetrahydrofolate [cytosol_0] + 0.307 K+ [cytosol_0] + 0.329 Palmitate [cytosol_0] + 0.026 dGTP [cytosol_0] + 0.083 L-Isoleucine [cytosol_0] + 0.086 cis-Aconitate [cytosol_0] + 0.0001 5-Methyltetrahydrofolate [cytosol_0] + 0.0001 5-10-Methenyltetrahydrofolate [cytosol_0] + 0.026 dCTP [cytosol_0] + 0.03 TTP [cytosol_0] + 0.015 Oleate [cytosol_0] + 0.55 4-Coumarate [cytosol_0] + 0.001 Phosphopantetheine [cytosol_0] + 0.076 Ferulate [cytosol_0] + 0.011 ocdca [cytosol_0] + 0.0026 beta-Carotene [cytosol_0] + 0.00033 Vitamin E [cytosol_0] + 0.0001 5-Formyltetrahydrofolate [cytosol_0] + 0.000975 Phytonadiol [stroma_0] + 0.0377 beta-D-Ribofuranose [cytosol_0] + 0.000155 Plastoquinol-9 [cytosol_0] + 1.59 ALPHA-D-GLUCOSE [cytosol_0] + 0.0001 2,3-dimethoxy-5-methyl-6-[(2E,6E,10E,14E,18E,22E,26E,30E)-3,7,11,15,19,23,27,31,35-nonamethylhexatriaconta-2,6,10,14,18,22,26,30,34-nonaen-1-yl]benzene-1,4-diol [cytosol_0] + 0.2271 FRUCTOSE [cytosol_0] => 30 ADP [cytosol_0] + 30 Phosphate [cytosol_0] + 0.218 PPi [cytosol_0] + 0.766 UDP [cytosol_0] + 30 H+ [cytosol_0] + Biomass [cytosol_0] | several | - | - | -
rxn37695_c0: R15-RXN | Pyruvate + L-Methionine <=> L-Alanine + 4-methylthio 2-oxobutyrate | cytosol_0 | 2.6.1.88 | unknown gene | -
rxn01399_c0: UDPglucose:pyridoxine 5'-O-beta-D-glucosyltransferase | UDP-glucose + Pyridoxol <=> UDP + 5'-O-beta-D-Glucosylpyridoxine | cytosol_0 | 2.4.1.160 | unknown gene | -
rxn03892_d0: PPTT | Isopentenyldiphosphate + pendp => PPi + H+ + all-trans-Hexaprenyl diphosphate | stroma_0 | 2.5.1.-, 2.5.1.33 | evm.model.supercontig_17.47 or evm.model.supercontig_1272.2 | -
rxn03891_d0: trans-hexaprenyltranstransferase | Isopentenyldiphosphate + all-trans-Hexaprenyl diphosphate => PPi + H+ + all-trans-Heptaprenyl diphosphate | stroma_0 | 2.5.1.-, 2.5.1.30 | evm.model.supercontig_17.47 or evm.model.supercontig_1272.2 | -
rxn31768_d0: OPPSYN-RXN | Isopentenyldiphosphate + all-trans-Heptaprenyl diphosphate => PPi + H+ + (2E,6E,10E,14E,18E,22E,26E)-3,7,11,15,19,23,27,31-octamethyldotriaconta-2,6,10,14,18,22,26,30-octaen-1-yl diphosphate | stroma_0 | 2.5.1.- | evm.model.supercontig_17.47 or evm.model.supercontig_1272.2 | -
rxn37610_d0: (E)-octaprenyl-diphosphate:isopentenyl-diphosphate | Isopentenyldiphosphate + (2E,6E,10E,14E,18E,22E,26E)-3,7,11,15,19,23,27,31-octamethyldotriaconta-2,6,10,14,18,22,26,30-octaen-1-yl diphosphate => PPi + H+ + Solanesyl diphosphate | stroma_0 | 2.5.1.-, 2.5.1.84, 2.5.1.85 | evm.model.supercontig_17.47 or evm.model.supercontig_1272.2 | -
rxn14012_d0: (E)-nonaprenyl-diphosphate:isopentenyl-diphosphatenonaprenyltranstransferase | Isopentenyldiphosphate + Solanesyl diphosphate => PPi + H+ + all trans Decaprenyl diphosphate | stroma_0 | 2.5.1.- | evm.model.supercontig_17.47 or evm.model.supercontig_1272.2 | -
rxn03892_m0: PPTT | Isopentenyldiphosphate + pendp => PPi + H+ + all-trans-Hexaprenyl diphosphate | mitochondria_0 | 2.5.1.-, 2.5.1.33 | evm.model.supercontig_17.47 or evm.model.supercontig_1272.2 | -
rxn03891_m0: trans-hexaprenyltranstransferase | Isopentenyldiphosphate + all-trans-Hexaprenyl diphosphate => PPi + H+ + all-trans-Heptaprenyl diphosphate | mitochondria_0 | 2.5.1.-, 2.5.1.30 | evm.model.supercontig_17.47 or evm.model.supercontig_1272.2 | -
rxn31768_m0: OPPSYN-RXN | Isopentenyldiphosphate + all-trans-Heptaprenyl diphosphate => PPi + H+ + (2E,6E,10E,14E,18E,22E,26E)-3,7,11,15,19,23,27,31-octamethyldotriaconta-2,6,10,14,18,22,26,30-octaen-1-yl diphosphate | mitochondria_0 | 2.5.1.- | evm.model.supercontig_17.47 or evm.model.supercontig_1272.2 | -
rxn37610_m0: (E)-octaprenyl-diphosphate:isopentenyl-diphosphate | Isopentenyldiphosphate + (2E,6E,10E,14E,18E,22E,26E)-3,7,11,15,19,23,27,31-octamethyldotriaconta-2,6,10,14,18,22,26,30-octaen-1-yl diphosphate => PPi + H+ + Solanesyl diphosphate | mitochondria_0 | 2.5.1.-, 2.5.1.84, 2.5.1.85 | evm.model.supercontig_17.47 or evm.model.supercontig_1272.2 | -
rxn14012_m0: (E)-nonaprenyl-diphosphate:isopentenyl-diphosphatenonaprenyltranstransferase | Isopentenyldiphosphate + Solanesyl diphosphate => PPi + H+ + all trans Decaprenyl diphosphate | mitochondria_0 | 2.5.1.- | evm.model.supercontig_17.47 or evm.model.supercontig_1272.2 | -
rxn03892_r0: PPTT | Isopentenyldiphosphate + pendp => PPi + H+ + all-trans-Hexaprenyl diphosphate | endoplasmic_Reticulum_0 | 2.5.1.-, 2.5.1.33 | evm.model.supercontig_17.47 or evm.model.supercontig_1272.2 | -
rxn03891_r0: trans-hexaprenyltranstransferase | Isopentenyldiphosphate + all-trans-Hexaprenyl diphosphate => PPi + H+ + all-trans-Heptaprenyl diphosphate | endoplasmic_Reticulum_0 | 2.5.1.-, 2.5.1.30 | evm.model.supercontig_17.47 or evm.model.supercontig_1272.2 | -
rxn31768_r0: OPPSYN-RXN | Isopentenyldiphosphate + all-trans-Heptaprenyl diphosphate => PPi + H+ + (2E,6E,10E,14E,18E,22E,26E)-3,7,11,15,19,23,27,31-octamethyldotriaconta-2,6,10,14,18,22,26,30-octaen-1-yl diphosphate | endoplasmic_Reticulum_0 | 2.5.1.- | evm.model.supercontig_17.47 or evm.model.supercontig_1272.2 | -
rxn37610_r0: (E)-octaprenyl-diphosphate:isopentenyl-diphosphate | Isopentenyldiphosphate + (2E,6E,10E,14E,18E,22E,26E)-3,7,11,15,19,23,27,31-octamethyldotriaconta-2,6,10,14,18,22,26,30-octaen-1-yl diphosphate => PPi + H+ + Solanesyl diphosphate | endoplasmic_Reticulum_0 | 2.5.1.-, 2.5.1.84, 2.5.1.85 | evm.model.supercontig_17.47 or evm.model.supercontig_1272.2 | -
rxn14012_r0: (E)-nonaprenyl-diphosphate:isopentenyl-diphosphatenonaprenyltranstransferase | Isopentenyldiphosphate + Solanesyl diphosphate => PPi + H+ + all trans Decaprenyl diphosphate | endoplasmic_Reticulum_0 | 2.5.1.- | evm.model.supercontig_17.47 or evm.model.supercontig_1272.2 | -
rxn13149_c0: Hypothetical enzyme | 2 H2O + 2 H+ + 3 Malonyl-CoA => 2 O2 + 2 CoA + 2 CO2 + Pimeloyl-CoA | cytosol_0 | - | unknown gene | -
rxn19246_d0: 15-tetracosenoate-CoA ligase | ATP + CoA + Nervonic acid => PPi + AMP + Nervonoyl-CoA | stroma_0 | 6.2.1.3 | evm.model.supercontig_79.38 or evm.model.supercontig_62.90 or evm.model.supercontig_64.84 or evm.model.supercontig_48.58 | -
rxn19246_r0: 15-tetracosenoate-CoA ligase | ATP + CoA + Nervonic acid => PPi + AMP + Nervonoyl-CoA | endoplasmic_Reticulum_0 | 6.2.1.3 | evm.model.supercontig_79.38 or evm.model.supercontig_62.90 or evm.model.supercontig_64.84 or evm.model.supercontig_48.58 | -
rxn19246_x0: 15-tetracosenoate-CoA ligase | ATP + CoA + Nervonic acid => PPi + AMP + Nervonoyl-CoA | peroxisome_0 | 6.2.1.3 | evm.model.supercontig_79.38 or evm.model.supercontig_62.90 or evm.model.supercontig_64.84 or evm.model.supercontig_48.58 | -
rxn20617_c0: PROLINE MULTIc | ATP + NADPH + L-Glutamate + H+ <=> NADP + ADP + Phosphate + L-Glutamate5-semialdehyde | cytosol_0 | - | evm.model.supercontig_454.3 | -
rxn20617_d0: PROLINE MULTIc d0 | ATP + NADPH + L-Glutamate + H+ <=> NADP + ADP + Phosphate + L-Glutamate5-semialdehyde | stroma_0 | - | evm.model.supercontig_454.3 | -
rxn22957_d0: 2-(alpha-hydroxyethyl)-TPP:[dihydrolipoyllysine-residue acetyltransferase]-lipoyllysine acetyltransferase | 2-Hydroxyethyl-ThPP + Pyruvate-dehydrogenase-lipoate => TPP + Pyruvate-dehydrogenase-acetylDHlipoyl | stroma_0 | 1.2.4.1 | (evm.model.supercontig_5.322 or evm.model.supercontig_193.13) or evm.model.supercontig_246.2 | -
rxn22957_m0: 2-(alpha-hydroxyethyl)-TPP:[dihydrolipoyllysine-residue acetyltransferase]-lipoyllysine acetyltransferase | 2-Hydroxyethyl-ThPP + Pyruvate-dehydrogenase-lipoate => TPP + Pyruvate-dehydrogenase-acetylDHlipoyl | mitochondria_0 | 1.2.4.1 | (evm.model.supercontig_5.322 or evm.model.supercontig_193.13) or evm.model.supercontig_246.2 | -
rxn24131_c0: UDP-glucose:4-aminobenzoate acylglucosyltransferase | UDP-glucose + H+ + ABEE <=> UDP + p-PAPA-Glc | cytosol_0 | - | unknown gene | -
rxn24330_d0: RXN-7614 | ATP + CoA + Succinylbenzoate <=> ADP + Phosphate + Succinylbenzoyl-CoA | stroma_0 | 6.2.1.26 | unknown gene | -
rxn24330_x0: RXN-7614 | ATP + CoA + Succinylbenzoate <=> ADP + Phosphate + Succinylbenzoyl-CoA | peroxisome_0 | 6.2.1.26 | unknown gene | -
rxn26754_d0: plastocyanin ferredoxin oxidoreductase light dependent d0 | hn + Oxidized-ferredoxins + Plastocyanin-Reduced => Oxidized-Plastocyanins + Reduced-ferredoxins | stroma_0 | 1.97.1.12 | evm.model.supercontig_63.22 or evm.model.supercontig_882.3 or evm.model.supercontig_8.213 or evm.model.supercontig_12.69 or evm.model.supercontig_195.32 or evm.model.supercontig_57.84 or evm.model.supercontig_1182.1 or evm.model.supercontig_17.68 or evm.model.supercontig_8.42 | -
rxn39245_c0: ATPReduct | ATP + 2 H+ + Red-Thioredoxin => H2O + dATP + Ox-Thioredoxin | cytosol_0 | - | evm.model.supercontig_72.46 or (evm.model.supercontig_171.12 or evm.model.supercontig_16.35) | -
rxn39246_c0: GTPReduct | GTP + 2 H+ + Red-Thioredoxin => H2O + dGTP + Ox-Thioredoxin | cytosol_0 | - | evm.model.supercontig_72.46 or (evm.model.supercontig_171.12 or evm.model.supercontig_16.35) | -
rxn39247_c0: CTPReduct | CTP + 2 H+ + Red-Thioredoxin => H2O + dCTP + Ox-Thioredoxin | cytosol_0 | - | evm.model.supercontig_72.46 or (evm.model.supercontig_171.12 or evm.model.supercontig_16.35) | -
rxn39248_c0: UTPReduct | UTP + 2 H+ + Red-Thioredoxin => H2O + dUTP + Ox-Thioredoxin | cytosol_0 | - | evm.model.supercontig_72.46 or (evm.model.supercontig_171.12 or evm.model.supercontig_16.35) | -
rxn39251_c0: 5 deoxyribose 1 phosphate isomerase | H+ + 5-Deoxyribose-1-phosphate <=> 5 deoxy D ribulose 1 phosphate | cytosol_0 | - | unknown gene | -
rxn39252_c0: 5 deoxyribulose 1 phosphate aldolase | 5 deoxy D ribulose 1 phosphate <=> 2 H+ + Acetaldehyde + Glycerone-phosphate | cytosol_0 | - | unknown gene | -
rxn24210_c0: RXN-6884 | O2 + 4 H+ + Reduced Ferroproteins => 2 H2O + Oxidized Ferroproteins | cytosol_0 | 1.-.-.- | evm.model.supercontig_8.29 or evm.model.supercontig_42.47 | -
rxn37784_c0: RXN-6883 | Ubiquinol-8 + Oxidized Ferroproteins <=> 2 H+ + Ubiquinone-8 + Reduced Ferroproteins | cytosol_0 | - | evm.model.supercontig_8.29 or evm.model.supercontig_42.47 | -
rxn24210_m0: RXN-6884 | O2 + 4 H+ + Reduced Ferroproteins m0 => 2 H2O + Oxidized Ferroproteins m0 | mitochondria_0 | 1.-.-.- | evm.model.supercontig_8.29 or evm.model.supercontig_42.47 | -
rxn37784_m0: RXN-6883 | Ubiquinol-8 + Oxidized Ferroproteins m0 <=> 2 H+ + Ubiquinone-8 + Reduced Ferroproteins m0 | mitochondria_0 | - | evm.model.supercontig_8.29 or evm.model.supercontig_42.47 | -

Genes: evm.model.supercontig_17.47, evm.model.supercontig_1272.2, evm.model.supercontig_79.38, evm.model.supercontig_62.90, evm.model.supercontig_64.84, evm.model.supercontig_48.58, evm.model.supercontig_454.3, evm.model.supercontig_5.322, evm.model.supercontig_193.13, evm.model.supercontig_246.2, evm.model.supercontig_8.29, evm.model.supercontig_42.47, evm.model.supercontig_63.22, evm.model.supercontig_882.3, evm.model.supercontig_8.213, evm.model.supercontig_12.69, evm.model.supercontig_195.32, evm.model.supercontig_57.84, evm.model.supercontig_1182.1, evm.model.supercontig_17.68, evm.model.supercontig_8.42, evm.model.supercontig_72.46, evm.model.supercontig_171.12, evm.model.supercontig_16.35